Pyrimidine metabolism (De novo) in Acinetobacter baumannii strain 470.3356
Subsystem of iCN718 strain model 470.3356, a genome-scale metabolic model of Acinetobacter baumannii strain 470.3356. It holds 8 reactions and 7 genes.

1. Aspartate carbamoyltransferase (ASPCT), EC 2.1.3.2
   L-Aspartate + Carbamoyl phosphate ⇌ N-Carbamoyl-L-aspartate + H+ + Phosphate  (cytosol)
   Genes: ABAYE2578

2. DHR_1
   N-Carbamoyl-L-aspartate ⇌ (S)-Dihydroorotate + H2O + H+  (cytosol)
   Genes: ABAYE0128

3. Dihydoorotic acid dehydrogenase (quinone8) (DHORD2)
   (S)-Dihydroorotate + Ubiquinone-8 → Orotate C5H3N2O4 + Ubiquinol-8  (cytosol)
   Genes: ABAYE1278

4. Orotate phosphoribosyltransferase (ORPT), EC 2.4.2.10
   Orotidine 5'-phosphate + Diphosphate ⇌ Orotate C5H3N2O4 + 5-Phospho-alpha-D-ribose 1-diphosphate  (cytosol)
   Genes: ABAYE0144

5. Dihydroorotic acid (menaquinone-8) (DHORD5)
   (S)-Dihydroorotate + Menaquinone 8 → Menaquinol 8 + Orotate C5H3N2O4  (cytosol)
   Genes: ABAYE1278

6. Orotidine-5'-phosphate decarboxylase (OMPDC), EC 4.1.1.23
   H+ + Orotidine 5'-phosphate → CO2 + UMP C9H11N2O9P  (cytosol)
   Genes: ABAYE2058

7. Nucleoside-diphosphate kinase (ATP:UDP) (NDPK2), EC 2.7.4.6
   ATP C10H12N5O13P3 + UDP C9H11N2O12P2 ⇌ ADP C10H12N5O10P2 + UTP C9H11N2O15P3  (cytosol)
   Genes: ABAYE3267

8. CTP synthase  NH3 (CTPS1), EC 6.3.4.2
   ATP C10H12N5O13P3 + Ammonium + UTP C9H11N2O15P3 → ADP C10H12N5O10P2 + CTP C9H12N3O14P3 + 2 H+ + Phosphate  (cytosol)
   Genes: pyrG

Genes: ABAYE2578, ABAYE1278, ABAYE0144, ABAYE2058, ABAYE3267, pyrG, ABAYE0128